metaCyc (sthiele/pyasp): 1,3-dimethylbenzene degradation to 3-methylbenzoate
Organism: an organism or community that the file does not name
3 reactions.
The model file names no subsystems; reactions are grouped by the subsystem or pathway that their identifiers have in BiGG, VMH, KEGG or MetaCyc, so a group may be only a fragment of its pathway.

1. toluene monooxygenase (pWW0) (RXN-8578)
   H+: H + m-xylene: C8H10 + NADH: C21H27N7O14P2 + oxygen: O2 <=> 3-methylbenzyl alcohol: C8H10O + NAD+: C21H26N7O14P2 + H2O: H2O  (CCO-CYTOSOL)

2. Benzaldehyde dehydrogenase (RXN-8583)
   3-methylbenzaldehyde: C8H8O + NAD+: C21H26N7O14P2 + H2O: H2O <=> m-toluate: C8H7O2 + NADH: C21H27N7O14P2 + 2 H+: H  (CCO-CYTOSOL)

3. Benzyl alcohol dehydrogenase (RXN-8580)
   3-methylbenzyl alcohol: C8H10O + NAD+: C21H26N7O14P2 <=> H+: H + 3-methylbenzaldehyde: C8H8O + NADH: C21H27N7O14P2  (CCO-CYTOSOL)